BiGGr 562_63882: Folate Metabolism
Organism: Escherichia coli (genome 562.63882)
7 reactions and 8 genes.
The model file names no subsystems; reactions are grouped by the subsystem or pathway that their identifiers have in BiGG, VMH, KEGG or MetaCyc, so a group may be only a fragment of its pathway.

- (Z)-1,2-ethenediol + water + NAD(1-) => glycolate + 2 hydron + NADH(2-) in the cytosol. Glycolaldehyde dehydrogenase (EC 1.2.1.21), encoded by FNNBMCIH_01457.
- water + (6R)-5,10-methenyltetrahydrofolate <=> (6R)-10-formyltetrahydrofolate(2-) + hydron in the cytosol. methenyltetrahydrofolate cyclohydrolase (EC 1.5.1.15, 3.5.4.9), encoded by FNNBMCIH_00547. Rhea 23700.
- (6R)-10-formyltetrahydrofolate(2-) + water => formate + hydron + (6S)-5,6,7,8-tetrahydrofolate(2-) in the cytosol. formyltetrahydrofolate deformylase (EC 3.5.1.10), encoded by FNNBMCIH_01279. Rhea 19833.
- ATP(4-) + formate + (6S)-5,6,7,8-tetrahydrofolate(2-) => (6R)-10-formyltetrahydrofolate(2-) + ADP(3-) + hydrogenphosphate in the cytosol. formate-tetrahydrofolate ligase (EC 6.3.4.3), no gene assigned. Rhea 20221.
- glycine + NAD(1-) + (6S)-5,6,7,8-tetrahydrofolate(2-) => carbon dioxide + (6R)-5,10-methylenetetrahydrofolate(2-) + NADH(2-) + ammonium in the cytosol. Glycine Cleavage System (EC 1.4.4.2, 1.8.1.4, 2.1.2.10), encoded by FNNBMCIH_03006 and FNNBMCIH_03005 and FNNBMCIH_00143 and FNNBMCIH_03007. Rhea 27758.
- (6R)-5,10-methylenetetrahydrofolate(2-) + NADP(3-) <=> (6R)-5,10-methenyltetrahydrofolate + NADPH(4-) in the cytosol. methylenetetrahydrofolate dehydrogenase (NADP) (EC 1.5.1.5), encoded by FNNBMCIH_00547. Rhea 22812.
- water + (6R)-5,10-methenyltetrahydrofolate => (6S)-5-formyltetrahydrofolate(2-) + hydron in the cytosol. Aminomethyltransferase (EC 2.1.2.10), encoded by FNNBMCIH_02635. Rhea 34767.

Genes: FNNBMCIH_01279, FNNBMCIH_03006, FNNBMCIH_03005, FNNBMCIH_00143, FNNBMCIH_03007, FNNBMCIH_00547, FNNBMCIH_01457, FNNBMCIH_02635